Glycine and Serine Metabolism in Clostridium acetobutylicum ATCC 824
Subsystem of Clostridium acetobutylicum ATCC 824 (jmcamza/biotech-strains-gems), a genome-scale metabolic model of Clostridium acetobutylicum ATCC 824. It holds 7 reactions and 13 genes.
The model file names no subsystems; reactions are grouped by the subsystem or pathway that their identifiers have in BiGG, VMH, KEGG or MetaCyc, so a group may be only a fragment of its pathway.

1. D-serine dehydrogenase
   NADP+ + D-Serine ⇌ 2-Aminomalonate semialdehyde + H+ + NADPH  (cytosol)
   Genes: NP_347175.1 or NP_349593.1

2. L-serine dehydrogenase, EC 1.1.1.276
   NADP+ + L-Serine ⇌ 2-Aminomalonate semialdehyde + H+ + NADPH  (cytosol)
   Genes: NP_347175.1 or NP_349593.1 or NP_349927.1

3. Phosphoglycerate dehydrogenase, EC 1.1.1.95
   3-Phospho-D-glycerate + NAD+ → 3-Phosphohydroxypyruvate + H+ + NADH  (cytosol)
   Genes: NP_346662.1 or NP_346734.1 or NP_349547.1

4. Phosphoserine transaminase, EC 2.6.1.52
   3-Phosphohydroxypyruvate + L-Glutamate → 2-Oxoglutarate + O-Phospho-L-serine  (cytosol)
   Genes: NP_346661.1

5. Phosphoserine phosphatase (L-serine), EC 3.1.3.3
   H2O + O-Phospho-L-serine → Phosphate + L-Serine  (cytosol)
   Genes: NP_346904.1 or NP_347118.1 or NP_348844.1

6. Glycine hydroxymethyltransferase, reversible, EC 2.1.2.1
   L-Serine + 5,6,7,8-Tetrahydrofolate ⇌ Glycine + H2O + 5,10-Methylenetetrahydrofolate  (cytosol)
   Genes: NP_348881.1

7. L-serine deaminase, EC 4.3.1.19
   L-Serine → Ammonium + Pyruvate  (cytosol)
   Genes: NP_347310.1 and NP_347311.1

Genes: NP_347175.1, NP_349593.1, NP_348881.1, NP_349927.1, NP_346662.1, NP_346734.1, NP_349547.1, NP_346661.1, NP_346904.1, NP_347118.1, NP_348844.1, NP_347310.1, NP_347311.1